# Biosynthesis of unsaturated fatty acids - Yersinia pestis El Dorado
KEGG pathway ypl01040
Organism: Yersinia pestis El Dorado (Prokaryotes > Bacteria > Enterobacteria > Yersinia)
Derived from the reference map by orthology, which does not show that the pathway is active here.
Class: Metabolism > Lipid metabolism

Reactions
Palmitoyl-CoA => Hexadecanoic acid. Palmitoyl-CoA + H2O <=> CoA + Hexadecanoic acid (R01274, EC 3.1.2.2, 3.1.2.20, 3.1.2.-). Catalysed by acyl-CoA thioesterase I: CH46_2020; acyl-CoA thioesterase II: tesB (CH46_1959); acyl-CoA thioesterase: CH46_2915.
